16bestgem Thalassiosira pseudonana: L-ascorbate degradation III
Organism: Thalassiosira pseudonana
3 reactions and 5 genes.

- 2 L-ascorbate + hydrogen peroxide => L-ascorbate + dehydroascorbate + 2 H2O in the cytosol. ascorbate peroxidase, encoded by (THAPSDRAFT_262753) or (THAPSDRAFT_38724) or (THAPSDRAFT_262809) or (THAPSDRAFT_24572) or (THAPSDRAFT_38724 and THAPSDRAFT_38800).
- 2 dehydroascorbate + dioxygen => 2 cyclic-2,3-O-oxalyl-L-threonate in the cytosol. RXN-12869, no gene assigned.
- cyclic-2,3-O-oxalyl-L-threonate => cyclic- 3,4-O-oxalyl-L-threonate in the cytosol. RXN-12872, no gene assigned.

Genes: THAPSDRAFT_262753, THAPSDRAFT_38724, THAPSDRAFT_262809, THAPSDRAFT_24572, THAPSDRAFT_38800